One subsystem of Lactobacillus buchneri NRRL B-30929 (Tjmoutinho/Lactobacillus), a genome-scale metabolic model of Lentilactobacillus buchneri NRRL B-30929: 102 reactions and 95 genes.
The model file names no subsystems; reactions are grouped by the subsystem or pathway that their identifiers have in BiGG, VMH, KEGG or MetaCyc, so a group may be only a fragment of its pathway.

1. hydrogenase (ubiquinone-8: 2 protons), EC 1.18.99.1
   2 H+ [cytosol] + H2 [cytosol] + Ubiquinone-8 [cytosol] -> 2 H+ [extracellular] + Ubiquinol-8 [cytosol]
   Genes: 511437_._3_._peg_._1705

2. L-methionine R-oxide transport via ABC system
   H2O [cytosol] + ATP [cytosol] + L-methionine R-oxide [extracellular] -> ADP [cytosol] + Phosphate [cytosol] + H+ [cytosol] + L-methionine R-oxide [cytosol]
   Genes: (511437_._3_._peg_._2012 or 511437_._3_._peg_._968) and (511437_._3_._peg_._2013 or 511437_._3_._peg_._967)

3. Lead (Pb+2) ABC transporter
   H2O [cytosol] + ATP [cytosol] + Pb [cytosol] -> ADP [cytosol] + Phosphate [cytosol] + H+ [cytosol] + Pb [extracellular]
   Genes: 511437_._3_._peg_._1885 or 511437_._3_._peg_._249

4. glycine transport in/out via proton symport, EC 2.A.3.1.-
   Glycine [extracellular] + H+ [extracellular] <-> Glycine [cytosol] + H+ [cytosol]
   Genes: 511437_._3_._peg_._1045 or 511437_._3_._peg_._1369 or 511437_._3_._peg_._75

5. oligopeptide-transporting ATPase, EC 3.6.3.23, 3.A.1.5.-
   H2O [cytosol] + ATP [cytosol] + L-alanylglycine [extracellular] -> ADP [cytosol] + Phosphate [cytosol] + H+ [cytosol] + L-alanylglycine [cytosol]
   Genes: (511437_._3_._peg_._1912 or 511437_._3_._peg_._2323) or (511437_._3_._peg_._1914 or 511437_._3_._peg_._2321) or (511437_._3_._peg_._1913 or 511437_._3_._peg_._2324) or (511437_._3_._peg_._124 or 511437_._3_._peg_._1250 or 511437_._3_._peg_._1339 or 511437_._3_._peg_._168 or 511437_._3_._peg_._1916 or 511437_._3_._peg_._1917 or 511437_._3_._peg_._195 or 511437_._3_._peg_._203 or 511437_._3_._peg_._2320 or 511437_._3_._peg_._309 or 511437_._3_._peg_._347)

6. Dipeptide transport via ABC system (ala-thr), EC 3.A.1.5.-
   H2O [cytosol] + ATP [cytosol] + ala-L-Thr-L [extracellular] -> ADP [cytosol] + Phosphate [cytosol] + H+ [cytosol] + ala-L-Thr-L [cytosol]
   Genes: (511437_._3_._peg_._1912 or 511437_._3_._peg_._2323) or (511437_._3_._peg_._1914 or 511437_._3_._peg_._2321) or (511437_._3_._peg_._1913 or 511437_._3_._peg_._2324) or (511437_._3_._peg_._124 or 511437_._3_._peg_._1250 or 511437_._3_._peg_._1339 or 511437_._3_._peg_._168 or 511437_._3_._peg_._1916 or 511437_._3_._peg_._1917 or 511437_._3_._peg_._195 or 511437_._3_._peg_._203 or 511437_._3_._peg_._2320 or 511437_._3_._peg_._309 or 511437_._3_._peg_._347)

7. Dipeptide transport via ABC system (ala-glu), EC 3.A.1.5.-
   H2O [cytosol] + ATP [cytosol] + ala-L-glu-L [extracellular] -> ADP [cytosol] + Phosphate [cytosol] + H+ [cytosol] + ala-L-glu-L [cytosol]
   Genes: (511437_._3_._peg_._1912 or 511437_._3_._peg_._2323) or (511437_._3_._peg_._1914 or 511437_._3_._peg_._2321) or (511437_._3_._peg_._1913 or 511437_._3_._peg_._2324) or (511437_._3_._peg_._124 or 511437_._3_._peg_._1250 or 511437_._3_._peg_._1339 or 511437_._3_._peg_._168 or 511437_._3_._peg_._1916 or 511437_._3_._peg_._1917 or 511437_._3_._peg_._195 or 511437_._3_._peg_._203 or 511437_._3_._peg_._2320 or 511437_._3_._peg_._309 or 511437_._3_._peg_._347)

8. salicin transport via PEP:Pyr PTS
   Phosphoenolpyruvate [cytosol] + Salicin [extracellular] <-> Pyruvate [cytosol] + Salicin-6P [cytosol]
   Genes: 511437_._3_._peg_._1718

9. D-glucosamine transport via PEP:Pyr PTS
   Phosphoenolpyruvate [cytosol] + GLUM [extracellular] <-> Pyruvate [cytosol] + D-Glucosamine phosphate [cytosol]
   Genes: 511437_._3_._peg_._1718

10. D-fructose transport via PEP:Pyr PTS
   Phosphoenolpyruvate [cytosol] + D-Fructose [extracellular] <-> Pyruvate [cytosol] + D-fructose-1-phosphate [cytosol]
   Genes: 511437_._3_._peg_._1718

11. mannitol transport via PEP:Pyr PTS
   Phosphoenolpyruvate [cytosol] + D-Mannitol [extracellular] <-> Pyruvate [cytosol] + D-mannitol-1-phosphate [cytosol]
   Genes: 511437_._3_._peg_._1718

12. maltose transport via PEP:Pyr PTS
   Phosphoenolpyruvate [cytosol] + Maltose [extracellular] <-> Pyruvate [cytosol] + maltose-6-phosphate [cytosol]
   Genes: 511437_._3_._peg_._1718

13. sucrose transport via PEP:Pyr PTS
   Phosphoenolpyruvate [cytosol] + Sucrose [extracellular] <-> Pyruvate [cytosol] + 6-Phosphosucrose [cytosol]
   Genes: 511437_._3_._peg_._1718 and 511437_._3_._peg_._2433 and 511437_._3_._peg_._2433

14. Galactitol transport via PEP:Pyr PTS
   Phosphoenolpyruvate [cytosol] + Dulcose [extracellular] <-> Pyruvate [cytosol] + Galactitol 1-phosphate [cytosol]
   Genes: 511437_._3_._peg_._139 and 511437_._3_._peg_._1718

15. N-Acetyl-D-glucosamine transport via PEP:Pyr PTS
   Phosphoenolpyruvate [cytosol] + N-Acetyl-D-glucosamine [extracellular] <-> Pyruvate [cytosol] + N-Acetyl-D-glucosamine 6-phosphate [cytosol]
   Genes: 511437_._3_._peg_._1718

16. arbutin transport via PEP:Pyr PTS
   Phosphoenolpyruvate [cytosol] + Ursin [extracellular] <-> Pyruvate [cytosol] + Arbutin-6P [cytosol]
   Genes: 511437_._3_._peg_._1718

17. D-sorbitol transport via PEP:Pyr PTS
   Phosphoenolpyruvate [cytosol] + Sorbitol [extracellular] <-> Pyruvate [cytosol] + Sorbitol 6-phosphate [cytosol]
   Genes: 511437_._3_._peg_._1718

18. D-mannose transport via PEP:Pyr PTS
   Phosphoenolpyruvate [cytosol] + D-Mannose [extracellular] <-> Pyruvate [cytosol] + D-mannose-6-phosphate [cytosol]
   Genes: 511437_._3_._peg_._1570 or ((511437_._3_._peg_._1572 or 511437_._3_._peg_._1573) and (511437_._3_._peg_._1572 or 511437_._3_._peg_._1573) and 511437_._3_._peg_._1718)

19. D-glucose transport via PEP:Pyr PTS
   D-Glucose [extracellular] + Phosphoenolpyruvate [cytosol] <-> Pyruvate [cytosol] + D-glucose-6-phosphate [cytosol]
   Genes: 511437_._3_._peg_._1718

20. trehalose transport via PEP:Pyr PTS
   Phosphoenolpyruvate [cytosol] + TRHL [extracellular] <-> Pyruvate [cytosol] + Trehalose 6-phosphate [cytosol]
   Genes: 511437_._3_._peg_._1718

21. cellobiose transport via PEP:Pyr PTS
   Phosphoenolpyruvate [cytosol] + CELB [extracellular] <-> Pyruvate [cytosol] + cellobiose 6-phoshate [cytosol]
   Genes: 511437_._3_._peg_._1591 and 511437_._3_._peg_._572

22. Cadmium-translocating P-type ATPase, EC 3.6.3.3, 3.6.3.46, 3.A.3.-.-
   H2O [cytosol] + ATP [cytosol] + Cd2+ [cytosol] -> ADP [cytosol] + Phosphate [cytosol] + H+ [cytosol] + Cd2+ [extracellular]
   Genes: 511437_._3_._peg_._1885 or 511437_._3_._peg_._249

23. ATP phosphohydrolase (glycerol-3-phosphate-importing), EC 3.6.3.20, 7.6.2.j
   H2O [cytosol] + ATP [cytosol] + Glycerol-3-phosphate [extracellular] -> ADP [cytosol] + Phosphate [cytosol] + H+ [cytosol] + Glycerol-3-phosphate [cytosol]
   Genes: 511437_._3_._peg_._190 or 511437_._3_._peg_._192 or 511437_._3_._peg_._191

24. H2Ot5
   H2O [cytosol] -> H2O [extracellular]

25. Na+/glutamate symport
   L-Glutamate [extracellular] + Na+ [extracellular] <-> L-Glutamate [cytosol] + Na+ [cytosol]
   Genes: 511437_._3_._peg_._2274

26. 4-aminobutyrate/glutamate antiport
   L-Glutamate [extracellular] + GABA [cytosol] <-> L-Glutamate [cytosol] + GABA [extracellular]
   Genes: 511437_._3_._peg_._161

27. NAD(P) transhydrogenase, EC 1.6.1.1
   NADH [cytosol] + NADP [cytosol] + 2 H+ [extracellular] <-> NAD [cytosol] + NADPH [cytosol] + 2 H+ [cytosol]
   Genes: (511437_._3_._peg_._1938 or 511437_._3_._peg_._1939) and 511437_._3_._peg_._1937

28. L-arabinose transport via proton symport
   H+ [extracellular] + L-Arabinose [extracellular] <-> H+ [cytosol] + L-Arabinose [cytosol]
   Genes: 511437_._3_._peg_._221

29. oligopeptide-transporting ATPase, EC 3.6.3.23, 3.A.1.5.-
   H2O [cytosol] + ATP [cytosol] + Cys-Gly [extracellular] -> ADP [cytosol] + Phosphate [cytosol] + H+ [cytosol] + Cys-Gly [cytosol]
   Genes: (511437_._3_._peg_._1912 or 511437_._3_._peg_._2323) or (511437_._3_._peg_._1914 or 511437_._3_._peg_._2321) or (511437_._3_._peg_._1913 or 511437_._3_._peg_._2324) or (511437_._3_._peg_._124 or 511437_._3_._peg_._1250 or 511437_._3_._peg_._1339 or 511437_._3_._peg_._168 or 511437_._3_._peg_._1916 or 511437_._3_._peg_._1917 or 511437_._3_._peg_._195 or 511437_._3_._peg_._203 or 511437_._3_._peg_._2320 or 511437_._3_._peg_._309 or 511437_._3_._peg_._347)

30. D-gluconate transport via proton symport, reversible
   H+ [extracellular] + GLCN [extracellular] <-> H+ [cytosol] + GLCN [cytosol]
   Genes: 511437_._3_._peg_._1748 or 511437_._3_._peg_._2170

31. Ammonia transport via diffusion
   NH3 [extracellular] <-> NH3 [cytosol]
   Genes: 511437_._3_._peg_._429

32. arginine/ornithine antiporter
   L-Arginine [extracellular] + Ornithine [cytosol] <-> L-Arginine [cytosol] + Ornithine [extracellular]
   Genes: 511437_._3_._peg_._166 or 511437_._3_._peg_._1978 or 511437_._3_._peg_._544

33. oligopeptide-transporting ATPase, EC 3.6.3.23, 3.A.1.5.-
   H2O [cytosol] + ATP [cytosol] + Gly-Met [extracellular] -> ADP [cytosol] + Phosphate [cytosol] + H+ [cytosol] + Gly-Met [cytosol]
   Genes: (511437_._3_._peg_._1912 or 511437_._3_._peg_._2323) or (511437_._3_._peg_._1914 or 511437_._3_._peg_._2321) or (511437_._3_._peg_._1913 or 511437_._3_._peg_._2324) or (511437_._3_._peg_._124 or 511437_._3_._peg_._1250 or 511437_._3_._peg_._1339 or 511437_._3_._peg_._168 or 511437_._3_._peg_._1916 or 511437_._3_._peg_._1917 or 511437_._3_._peg_._195 or 511437_._3_._peg_._203 or 511437_._3_._peg_._2320 or 511437_._3_._peg_._309 or 511437_._3_._peg_._347)

34. phosphate-transporting ATPase, EC 3.6.3.27, 3.A.1.7.-, 7.3.2.1
   H2O [cytosol] + ATP [cytosol] + Phosphate [extracellular] <-> ADP [cytosol] + 2 Phosphate [cytosol] + H+ [cytosol]
   Genes: (511437_._3_._peg_._1429 or 511437_._3_._peg_._1430 or 511437_._3_._peg_._2439 or 511437_._3_._peg_._2440) and (511437_._3_._peg_._1431 or 511437_._3_._peg_._2441) and (511437_._3_._peg_._1432 or 511437_._3_._peg_._2442) and (511437_._3_._peg_._1433 or 511437_._3_._peg_._2443)

35. nonpolar-amino-acid-transporting ATPase, EC 3.6.3.22
   H2O [cytosol] + ATP [cytosol] + L-Methionine [extracellular] -> ADP [cytosol] + Phosphate [cytosol] + L-Methionine [cytosol] + H+ [cytosol]
   Genes: (511437_._3_._peg_._2012 or 511437_._3_._peg_._968) and (511437_._3_._peg_._2013 or 511437_._3_._peg_._967)

36. cytochrome oxidase bo3 (ubiquinol-8: 2.5 protons)
   0.5 O2 [cytosol] + 2.5 H+ [cytosol] + Ubiquinol-8 [cytosol] -> H2O [cytosol] + 2.5 H+ [extracellular] + Ubiquinone-8 [cytosol]
   Genes: 511437_._3_._peg_._1704 and 511437_._3_._peg_._1705

37. zinc transport via ABC system, EC 3.A.1.15.-, 7.2.2.s
   H2O [cytosol] + ATP [cytosol] + Zn2+ [extracellular] -> ADP [cytosol] + Phosphate [cytosol] + Zn2+ [cytosol] + H+ [cytosol]
   Genes: 511437_._3_._peg_._1685

38. oligopeptide-transporting ATPase, EC 3.6.3.23, 3.A.1.5.-
   H2O [cytosol] + ATP [cytosol] + ala-L-asp-L [extracellular] -> ADP [cytosol] + Phosphate [cytosol] + H+ [cytosol] + ala-L-asp-L [cytosol]
   Genes: (511437_._3_._peg_._1912 or 511437_._3_._peg_._2323) or (511437_._3_._peg_._1914 or 511437_._3_._peg_._2321) or (511437_._3_._peg_._1913 or 511437_._3_._peg_._2324) or (511437_._3_._peg_._124 or 511437_._3_._peg_._1250 or 511437_._3_._peg_._1339 or 511437_._3_._peg_._168 or 511437_._3_._peg_._1916 or 511437_._3_._peg_._1917 or 511437_._3_._peg_._195 or 511437_._3_._peg_._203 or 511437_._3_._peg_._2320 or 511437_._3_._peg_._309 or 511437_._3_._peg_._347)

39. Gly-Phe ABC transporters, EC 3.A.1.5.-
   H2O [cytosol] + ATP [cytosol] + Gly-Phe [extracellular] -> ADP [cytosol] + Phosphate [cytosol] + H+ [cytosol] + Gly-Phe [cytosol]
   Genes: (511437_._3_._peg_._1912 or 511437_._3_._peg_._2323) or (511437_._3_._peg_._1914 or 511437_._3_._peg_._2321) or (511437_._3_._peg_._1913 or 511437_._3_._peg_._2324) or (511437_._3_._peg_._124 or 511437_._3_._peg_._1250 or 511437_._3_._peg_._1339 or 511437_._3_._peg_._168 or 511437_._3_._peg_._1916 or 511437_._3_._peg_._1917 or 511437_._3_._peg_._195 or 511437_._3_._peg_._203 or 511437_._3_._peg_._2320 or 511437_._3_._peg_._309 or 511437_._3_._peg_._347)

40. D-serine transport via proton symport, EC 2.A.3.1.-
   H+ [extracellular] + D-Serine [extracellular] <-> H+ [cytosol] + D-Serine [cytosol]
   Genes: 511437_._3_._peg_._1045 or 511437_._3_._peg_._1369 or 511437_._3_._peg_._75

41. SERt2, EC 2.A.42.-.-
   L-Serine [extracellular] + H+ [extracellular] <-> L-Serine [cytosol] + H+ [cytosol]
   Genes: 511437_._3_._peg_._1045 or 511437_._3_._peg_._1369 or 511437_._3_._peg_._75

42. D-xylose transport in via proton symport
   H+ [extracellular] + Xylose [extracellular] <-> H+ [cytosol] + Xylose [cytosol]
   Genes: 511437_._3_._peg_._221 or (511437_._3_._peg_._1948 or 511437_._3_._peg_._476) or 511437_._3_._peg_._2198

43. D-methionine transport via ABC system, EC 7.4.2.j
   H2O [cytosol] + ATP [cytosol] + D-Methionine [extracellular] -> ADP [cytosol] + Phosphate [cytosol] + H+ [cytosol] + D-Methionine [cytosol]
   Genes: (511437_._3_._peg_._2012 or 511437_._3_._peg_._968) and (511437_._3_._peg_._2013 or 511437_._3_._peg_._967)

44. Butyro-betaine ABC transport
   H2O [cytosol] + ATP [cytosol] + Butyro-betaine [extracellular] -> ADP [cytosol] + Phosphate [cytosol] + H+ [cytosol] + Butyro-betaine [cytosol]
   Genes: (511437_._3_._peg_._1769 or 511437_._3_._peg_._2097) and (511437_._3_._peg_._1770 or 511437_._3_._peg_._2097) and 511437_._3_._peg_._1771

45. Gly-Cys ABC transporters, EC 3.A.1.5.-
   H2O [cytosol] + ATP [cytosol] + Gly-Cys [extracellular] -> ADP [cytosol] + Phosphate [cytosol] + H+ [cytosol] + Gly-Cys [cytosol]
   Genes: (511437_._3_._peg_._1912 or 511437_._3_._peg_._2323) or (511437_._3_._peg_._1914 or 511437_._3_._peg_._2321) or (511437_._3_._peg_._1913 or 511437_._3_._peg_._2324) or (511437_._3_._peg_._124 or 511437_._3_._peg_._1250 or 511437_._3_._peg_._1339 or 511437_._3_._peg_._168 or 511437_._3_._peg_._1916 or 511437_._3_._peg_._1917 or 511437_._3_._peg_._195 or 511437_._3_._peg_._203 or 511437_._3_._peg_._2320 or 511437_._3_._peg_._309 or 511437_._3_._peg_._347)

46. Xanthine ion-coupled transport, EC 2.A.40.-.-
   H+ [extracellular] + XAN [extracellular] <-> H+ [cytosol] + XAN [cytosol]
   Genes: 511437_._3_._peg_._535 or 511437_._3_._peg_._698 or 511437_._3_._peg_._699

47. oligopeptide-transporting ATPase, EC 3.6.3.23, 3.A.1.5.-
   H2O [cytosol] + ATP [cytosol] + Gly-Gln [extracellular] -> ADP [cytosol] + Phosphate [cytosol] + H+ [cytosol] + Gly-Gln [cytosol]
   Genes: (511437_._3_._peg_._1912 or 511437_._3_._peg_._2323) or (511437_._3_._peg_._1914 or 511437_._3_._peg_._2321) or (511437_._3_._peg_._1913 or 511437_._3_._peg_._2324) or (511437_._3_._peg_._124 or 511437_._3_._peg_._1250 or 511437_._3_._peg_._1339 or 511437_._3_._peg_._168 or 511437_._3_._peg_._1916 or 511437_._3_._peg_._1917 or 511437_._3_._peg_._195 or 511437_._3_._peg_._203 or 511437_._3_._peg_._2320 or 511437_._3_._peg_._309 or 511437_._3_._peg_._347)

48. allantoin transport in via proton symport
   H+ [extracellular] + Allantoin [extracellular] <-> H+ [cytosol] + Allantoin [cytosol]
   Genes: 511437_._3_._peg_._406

49. D-alanine transport via proton symport, EC 2.A.3.1.-
   H+ [extracellular] + D-Alanine [extracellular] <-> H+ [cytosol] + D-Alanine [cytosol]
   Genes: (511437_._3_._peg_._1045 or 511437_._3_._peg_._1369 or 511437_._3_._peg_._75) or (511437_._3_._peg_._1045 or 511437_._3_._peg_._1369 or 511437_._3_._peg_._75)

50. D-galactose transport in via proton symport
   H+ [extracellular] + Galactose [extracellular] <-> H+ [cytosol] + Galactose [cytosol]
   Genes: 511437_._3_._peg_._221 or 511437_._3_._peg_._31

51. cytosine transport in via proton symport
   H+ [extracellular] + Cytosine [extracellular] <-> H+ [cytosol] + Cytosine [cytosol]
   Genes: 511437_._3_._peg_._406

52. Thiamine transporter
   H+ [extracellular] + Thiamin [extracellular] <-> H+ [cytosol] + Thiamin [cytosol]
   Genes: 511437_._3_._peg_._406

53. L-lysine reversible transport via proton symport
   L-Lysine [extracellular] + H+ [extracellular] <-> L-Lysine [cytosol] + H+ [cytosol]
   Genes: 511437_._3_._peg_._1829

54. Glycine betaine transport via ABC system, EC 3.A.1.12.-
   H2O [cytosol] + ATP [cytosol] + BET [extracellular] -> ADP [cytosol] + Phosphate [cytosol] + H+ [cytosol] + BET [cytosol]
   Genes: ((511437_._3_._peg_._1769 or 511437_._3_._peg_._2097) and (511437_._3_._peg_._1770 or 511437_._3_._peg_._2097) and 511437_._3_._peg_._1771) or 511437_._3_._peg_._1771

55. Gly-Try ABC transporters, EC 3.A.1.5.-
   H2O [cytosol] + ATP [cytosol] + Gly-Tyr [extracellular] -> ADP [cytosol] + Phosphate [cytosol] + H+ [cytosol] + Gly-Tyr [cytosol]
   Genes: (511437_._3_._peg_._1912 or 511437_._3_._peg_._2323) or (511437_._3_._peg_._1914 or 511437_._3_._peg_._2321) or (511437_._3_._peg_._1913 or 511437_._3_._peg_._2324) or (511437_._3_._peg_._124 or 511437_._3_._peg_._1250 or 511437_._3_._peg_._1339 or 511437_._3_._peg_._168 or 511437_._3_._peg_._1916 or 511437_._3_._peg_._1917 or 511437_._3_._peg_._195 or 511437_._3_._peg_._203 or 511437_._3_._peg_._2320 or 511437_._3_._peg_._309 or 511437_._3_._peg_._347)

56. ATP phosphohydrolase (ferric-ion-transporting), EC 3.6.3.30, 7.2.2.e
   H2O [cytosol] + ATP [cytosol] + fe3 [extracellular] -> ADP [cytosol] + Phosphate [cytosol] + H+ [cytosol] + fe3 [cytosol]

57. Proton sodium antiport
   H+ [cytosol] + Na+ [extracellular] <-> H+ [extracellular] + Na+ [cytosol]
   Genes: (511437_._3_._peg_._1934 or 511437_._3_._peg_._2427) or (511437_._3_._peg_._1275 or 511437_._3_._peg_._1392 or 511437_._3_._peg_._2139 or 511437_._3_._peg_._557) or (511437_._3_._peg_._1275 or 511437_._3_._peg_._1392 or 511437_._3_._peg_._2139 or 511437_._3_._peg_._557)

58. manganese transport in via proton symport, EC 2.A.55.-.-
   Mn2+ [extracellular] + H+ [extracellular] -> Mn2+ [cytosol] + H+ [cytosol]
   Genes: 511437_._3_._peg_._200 or 511437_._3_._peg_._421 or 511437_._3_._peg_._701

59. cobalt transport in/out via permease (no H+)
   Co2+ [cytosol] <-> Co2+ [extracellular]
   Genes: 511437_._3_._peg_._1281 or 511437_._3_._peg_._1368 or 511437_._3_._peg_._702

60. arsenobetaine transport in via ABC system
   H2O [cytosol] + ATP [cytosol] + ARSENOBETAINE [extracellular] -> ADP [cytosol] + Phosphate [cytosol] + H+ [cytosol] + ARSENOBETAINE [cytosol]
   Genes: (511437_._3_._peg_._1769 or 511437_._3_._peg_._2097) and (511437_._3_._peg_._1770 or 511437_._3_._peg_._2097) and 511437_._3_._peg_._1771

61. L-methionine S-oxide transport via ABC system
   H2O [cytosol] + ATP [cytosol] + L-Methionine S-oxide [extracellular] -> ADP [cytosol] + Phosphate [cytosol] + H+ [cytosol] + L-Methionine S-oxide [cytosol]
   Genes: (511437_._3_._peg_._2012 or 511437_._3_._peg_._968) and (511437_._3_._peg_._2013 or 511437_._3_._peg_._967)

62. Transport of a-ketoglutarate, extracellular, EC 2.A.1.6.-
   2-Oxoglutarate [extracellular] + H+ [extracellular] <-> 2-Oxoglutarate [cytosol] + H+ [cytosol]
   Genes: 511437_._3_._peg_._218

63. Mercury (Hg+2) ABC transporter
   H2O [cytosol] + ATP [cytosol] + Hg2+ [cytosol] -> ADP [cytosol] + Phosphate [cytosol] + H+ [cytosol] + Hg2+ [extracellular]
   Genes: 511437_._3_._peg_._1885 or 511437_._3_._peg_._249

64. oligopeptide-transporting ATPase, EC 3.6.3.23, 3.A.1.5.-
   H2O [cytosol] + ATP [cytosol] + Ala-Leu [extracellular] -> ADP [cytosol] + Phosphate [cytosol] + H+ [cytosol] + Ala-Leu [cytosol]
   Genes: (511437_._3_._peg_._1912 or 511437_._3_._peg_._2323) or (511437_._3_._peg_._1914 or 511437_._3_._peg_._2321) or (511437_._3_._peg_._1913 or 511437_._3_._peg_._2324) or (511437_._3_._peg_._124 or 511437_._3_._peg_._1250 or 511437_._3_._peg_._1339 or 511437_._3_._peg_._168 or 511437_._3_._peg_._1916 or 511437_._3_._peg_._1917 or 511437_._3_._peg_._195 or 511437_._3_._peg_._203 or 511437_._3_._peg_._2320 or 511437_._3_._peg_._309 or 511437_._3_._peg_._347)

65. oligopeptide-transporting ATPase, EC 3.6.3.23
   H2O [cytosol] + ATP [cytosol] + gly-asp-L [extracellular] -> ADP [cytosol] + Phosphate [cytosol] + H+ [cytosol] + gly-asp-L [cytosol]
   Genes: (511437_._3_._peg_._1912 or 511437_._3_._peg_._2323) or (511437_._3_._peg_._1914 or 511437_._3_._peg_._2321) or (511437_._3_._peg_._1913 or 511437_._3_._peg_._2324) or (511437_._3_._peg_._124 or 511437_._3_._peg_._1250 or 511437_._3_._peg_._1339 or 511437_._3_._peg_._168 or 511437_._3_._peg_._1916 or 511437_._3_._peg_._1917 or 511437_._3_._peg_._195 or 511437_._3_._peg_._203 or 511437_._3_._peg_._2320 or 511437_._3_._peg_._309 or 511437_._3_._peg_._347)

66. cytochrome oxidase bd (menaquinol-8: 2 protons)
   0.5 O2 [cytosol] + 2 H+ [cytosol] + Menaquinol 8 [cytosol] -> H2O [cytosol] + 2 H+ [extracellular] + Menaquinone 8 [cytosol]
   Genes: 511437_._3_._peg_._1705 or 511437_._3_._peg_._1704

67. Hypoxanthine ion-coupled transport
   H+ [extracellular] + HYXN [extracellular] <-> H+ [cytosol] + HYXN [cytosol]
   Genes: 511437_._3_._peg_._2287

68. Crotono-betaine ABC transport
   H2O [cytosol] + ATP [cytosol] + crotonobetaine [extracellular] -> ADP [cytosol] + Phosphate [cytosol] + H+ [cytosol] + crotonobetaine [cytosol]
   Genes: (511437_._3_._peg_._1769 or 511437_._3_._peg_._2097) and (511437_._3_._peg_._1770 or 511437_._3_._peg_._2097) and 511437_._3_._peg_._1771

69. Dipeptide transport via ABC system (gly-pro-L), EC 3.A.1.5.-
   H2O [cytosol] + ATP [cytosol] + gly-pro-L [extracellular] -> ADP [cytosol] + Phosphate [cytosol] + H+ [cytosol] + gly-pro-L [cytosol]
   Genes: (511437_._3_._peg_._1912 or 511437_._3_._peg_._2323) or (511437_._3_._peg_._1914 or 511437_._3_._peg_._2321) or (511437_._3_._peg_._1913 or 511437_._3_._peg_._2324) or (511437_._3_._peg_._124 or 511437_._3_._peg_._1250 or 511437_._3_._peg_._1339 or 511437_._3_._peg_._168 or 511437_._3_._peg_._1916 or 511437_._3_._peg_._1917 or 511437_._3_._peg_._195 or 511437_._3_._peg_._203 or 511437_._3_._peg_._2320 or 511437_._3_._peg_._309 or 511437_._3_._peg_._347)

70. Gly-Leu ABC transporters, EC 3.A.1.5.-
   H2O [cytosol] + ATP [cytosol] + Gly-Leu [extracellular] -> ADP [cytosol] + Phosphate [cytosol] + H+ [cytosol] + Gly-Leu [cytosol]
   Genes: (511437_._3_._peg_._1912 or 511437_._3_._peg_._2323) or (511437_._3_._peg_._1914 or 511437_._3_._peg_._2321) or (511437_._3_._peg_._1913 or 511437_._3_._peg_._2324) or (511437_._3_._peg_._124 or 511437_._3_._peg_._1250 or 511437_._3_._peg_._1339 or 511437_._3_._peg_._168 or 511437_._3_._peg_._1916 or 511437_._3_._peg_._1917 or 511437_._3_._peg_._195 or 511437_._3_._peg_._203 or 511437_._3_._peg_._2320 or 511437_._3_._peg_._309 or 511437_._3_._peg_._347)

71. O2 transport via diffusion
   O2 [extracellular] <-> O2 [cytosol]

72. Dipeptide transport via ABC system (gly-glu)
   H2O [cytosol] + ATP [cytosol] + gly-glu-L [extracellular] -> ADP [cytosol] + Phosphate [cytosol] + H+ [cytosol] + gly-glu-L [cytosol]
   Genes: (511437_._3_._peg_._1912 or 511437_._3_._peg_._2323) or (511437_._3_._peg_._1914 or 511437_._3_._peg_._2321) or (511437_._3_._peg_._1913 or 511437_._3_._peg_._2324) or (511437_._3_._peg_._124 or 511437_._3_._peg_._1250 or 511437_._3_._peg_._1339 or 511437_._3_._peg_._168 or 511437_._3_._peg_._1916 or 511437_._3_._peg_._1917 or 511437_._3_._peg_._195 or 511437_._3_._peg_._203 or 511437_._3_._peg_._2320 or 511437_._3_._peg_._309 or 511437_._3_._peg_._347)

73. oligopeptide-transporting ATPase, EC 3.6.3.23, 3.A.1.5.-
   H2O [cytosol] + ATP [cytosol] + Ala-Gln [extracellular] -> ADP [cytosol] + Phosphate [cytosol] + H+ [cytosol] + Ala-Gln [cytosol]
   Genes: (511437_._3_._peg_._1912 or 511437_._3_._peg_._2323) or (511437_._3_._peg_._1914 or 511437_._3_._peg_._2321) or (511437_._3_._peg_._1913 or 511437_._3_._peg_._2324) or (511437_._3_._peg_._124 or 511437_._3_._peg_._1250 or 511437_._3_._peg_._1339 or 511437_._3_._peg_._168 or 511437_._3_._peg_._1916 or 511437_._3_._peg_._1917 or 511437_._3_._peg_._195 or 511437_._3_._peg_._203 or 511437_._3_._peg_._2320 or 511437_._3_._peg_._309 or 511437_._3_._peg_._347)

74. Uracil permease, EC 2.A.40.-.-
   H+ [extracellular] + Uracil [extracellular] <-> H+ [cytosol] + Uracil [cytosol]
   Genes: 511437_._3_._peg_._406 or 511437_._3_._peg_._1986

75. ATP phosphohydrolase (polar-amino-acid-importing), EC 3.6.3.21, 7.4.2.1
   H2O [cytosol] + ATP [cytosol] + L-Glutamine [extracellular] -> ADP [cytosol] + Phosphate [cytosol] + L-Glutamine [cytosol] + H+ [cytosol]
   Genes: 511437_._3_._peg_._1927

76. Dipeptide transport via ABC system (met-ala), EC 3.A.1.5.-
   H2O [cytosol] + ATP [cytosol] + met-L-ala-L [extracellular] -> ADP [cytosol] + Phosphate [cytosol] + H+ [cytosol] + met-L-ala-L [cytosol]
   Genes: (511437_._3_._peg_._1912 or 511437_._3_._peg_._2323) or (511437_._3_._peg_._1914 or 511437_._3_._peg_._2321) or (511437_._3_._peg_._1913 or 511437_._3_._peg_._2324) or (511437_._3_._peg_._124 or 511437_._3_._peg_._1250 or 511437_._3_._peg_._1339 or 511437_._3_._peg_._168 or 511437_._3_._peg_._1916 or 511437_._3_._peg_._1917 or 511437_._3_._peg_._195 or 511437_._3_._peg_._203 or 511437_._3_._peg_._2320 or 511437_._3_._peg_._309 or 511437_._3_._peg_._347)

77. Dipeptide transport via ABC system (gly-asn), EC 3.A.1.5.-
   H2O [cytosol] + ATP [cytosol] + gly-asn-L [extracellular] -> ADP [cytosol] + Phosphate [cytosol] + H+ [cytosol] + gly-asn-L [cytosol]
   Genes: (511437_._3_._peg_._1912 or 511437_._3_._peg_._2323) or (511437_._3_._peg_._1914 or 511437_._3_._peg_._2321) or (511437_._3_._peg_._1913 or 511437_._3_._peg_._2324) or (511437_._3_._peg_._124 or 511437_._3_._peg_._1250 or 511437_._3_._peg_._1339 or 511437_._3_._peg_._168 or 511437_._3_._peg_._1916 or 511437_._3_._peg_._1917 or 511437_._3_._peg_._195 or 511437_._3_._peg_._203 or 511437_._3_._peg_._2320 or 511437_._3_._peg_._309 or 511437_._3_._peg_._347)

78. Potassium uptake, EC 1.A.1.-.-
   K+ [extracellular] <-> K+ [cytosol]
   Genes: 511437_._3_._peg_._1031

79. Lactose transport via proton symport
   H+ [extracellular] + LACT [extracellular] <-> H+ [cytosol] + LACT [cytosol]
   Genes: 511437_._3_._peg_._1960

80. oligopeptide-transporting ATPase, EC 3.6.3.23, 3.A.1.5.-
   H2O [cytosol] + ATP [cytosol] + Ala-His [extracellular] -> ADP [cytosol] + Phosphate [cytosol] + H+ [cytosol] + Ala-His [cytosol]
   Genes: (511437_._3_._peg_._1912 or 511437_._3_._peg_._2323) or (511437_._3_._peg_._1914 or 511437_._3_._peg_._2321) or (511437_._3_._peg_._1913 or 511437_._3_._peg_._2324) or (511437_._3_._peg_._124 or 511437_._3_._peg_._1250 or 511437_._3_._peg_._1339 or 511437_._3_._peg_._168 or 511437_._3_._peg_._1916 or 511437_._3_._peg_._1917 or 511437_._3_._peg_._195 or 511437_._3_._peg_._203 or 511437_._3_._peg_._2320 or 511437_._3_._peg_._309 or 511437_._3_._peg_._347)

81. thiamine transport via ABC system, EC 7.6.2.p
   H2O [cytosol] + ATP [cytosol] + Thiamin [extracellular] -> ADP [cytosol] + Phosphate [cytosol] + H+ [cytosol] + Thiamin [cytosol]
   Genes: 511437_._3_._peg_._2057 and 511437_._3_._peg_._2058

82. CO2 transporter via diffusion
   CO2 [extracellular] <-> CO2 [cytosol]

83. Octadecanoate transport via proton symport
   H+ [extracellular] + ocdca [extracellular] -> H+ [cytosol] + ocdca [cytosol]

84. calcium transport in/out via proton antiporter, EC 2.A.19.-.-
   Ca2+ [extracellular] + H+ [cytosol] -> Ca2+ [cytosol] + H+ [extracellular]

85. NADH dehydrogenase (demethylmenaquinone-8 & 2.8 protons), EC 1.6.5.3
   NAD [cytosol] + 2.8 H+ [extracellular] + 2-Demethylmenaquinol 8 [cytosol] -> NADH [cytosol] + 3.8 H+ [cytosol] + 2-Demethylmenaquinone 8 [cytosol]

86. spermidine transport via ABC system, EC 3.6.3.31
   H2O [cytosol] + ATP [cytosol] + Spermidine [extracellular] -> ADP [cytosol] + Phosphate [cytosol] + H+ [cytosol] + Spermidine [cytosol]

87. sulfate transport in via proton symport, EC 2.A.53.-.-
   Sulfate [extracellular] + H+ [extracellular] -> Sulfate [cytosol] + H+ [cytosol]

88. Heme transport via ABC system
   H2O [cytosol] + ATP [cytosol] + Heme [extracellular] -> ADP [cytosol] + Phosphate [cytosol] + Heme [cytosol] + H+ [cytosol]

89. chlorideion transport out via diffusion
   Cl- [extracellular] -> Cl- [cytosol]

90. folate transport via proton simport
   H+ [extracellular] + Folate [extracellular] -> H+ [cytosol] + Folate [cytosol]

91. NMN permease
   Nicotinamide ribonucleotide [extracellular] -> Nicotinamide ribonucleotide [cytosol]

92. riboflavin transport in via proton symport
   H+ [extracellular] + Riboflavin [extracellular] -> H+ [cytosol] + Riboflavin [cytosol]

93. L-tryptophan transport in via proton symport, EC 2.A.3.1.-
   L-Tryptophan [extracellular] + H+ [extracellular] -> L-Tryptophan [cytosol] + H+ [cytosol]

94. Pantothenate sodium symporter
   PAN [extracellular] + Na+ [extracellular] -> PAN [cytosol] + Na+ [cytosol]

95. 4-Hydroxybenzoate transport via proton symport
   H+ [extracellular] + 4-Hydroxybenzoate [extracellular] -> H+ [cytosol] + 4-Hydroxybenzoate [cytosol]

96. nonpolar-amino-acid-transporting ATPase, EC 3.6.3.22
   H2O [cytosol] + ATP [cytosol] + L-Isoleucine [extracellular] -> ADP [cytosol] + Phosphate [cytosol] + H+ [cytosol] + L-Isoleucine [cytosol]

97. Menaquinone transport
   Menaquinone 7 [extracellular] -> Menaquinone 7 [cytosol]

98. nonpolar-amino-acid-transporting ATPase, EC 3.6.3.22
   H2O [cytosol] + ATP [cytosol] + L-Valine [extracellular] -> ADP [cytosol] + Phosphate [cytosol] + H+ [cytosol] + L-Valine [cytosol]

99. Copper transport via ABC system
   H2O [cytosol] + ATP [cytosol] + Cu2+ [extracellular] -> ADP [cytosol] + Phosphate [cytosol] + Cu2+ [cytosol] + H+ [cytosol]
   Genes: 511437_._3_._peg_._1885 or 511437_._3_._peg_._249

100. Copper-transporting ATPase, EC 3.6.3.-, 3.6.3.4, 3.A.3.-.-
   H2O [cytosol] + ATP [cytosol] + Cu2+ [cytosol] -> ADP [cytosol] + Phosphate [cytosol] + Cu2+ [extracellular] + H+ [cytosol]
   Genes: 511437_._3_._peg_._1885 or 511437_._3_._peg_._249

101. Mg2+-importing ATPase, EC 3.6.3.2, 7.2.2.m
   H2O [cytosol] + ATP [cytosol] + Mg [extracellular] -> ADP [cytosol] + Phosphate [cytosol] + H+ [cytosol] + Mg [cytosol]

102. magnesium transport in/out via permease (no H+), EC 1.A.35.-.-
   Mg [cytosol] <-> Mg [extracellular]
   Genes: 511437_._3_._peg_._1281 or 511437_._3_._peg_._1368 or 511437_._3_._peg_._702

Genes: 511437_._3_._peg_._1705, 511437_._3_._peg_._2012, 511437_._3_._peg_._968, 511437_._3_._peg_._2013, 511437_._3_._peg_._967, 511437_._3_._peg_._1885, 511437_._3_._peg_._249, 511437_._3_._peg_._1045, 511437_._3_._peg_._1369, 511437_._3_._peg_._75, 511437_._3_._peg_._1912, 511437_._3_._peg_._2323, 511437_._3_._peg_._1914, 511437_._3_._peg_._2321, 511437_._3_._peg_._1913, 511437_._3_._peg_._2324, 511437_._3_._peg_._124, 511437_._3_._peg_._1250, 511437_._3_._peg_._1339, 511437_._3_._peg_._168, 511437_._3_._peg_._1916, 511437_._3_._peg_._1917, 511437_._3_._peg_._195, 511437_._3_._peg_._203, 511437_._3_._peg_._2320, 511437_._3_._peg_._309, 511437_._3_._peg_._347, 511437_._3_._peg_._1718, 511437_._3_._peg_._190, 511437_._3_._peg_._192, 511437_._3_._peg_._191, 511437_._3_._peg_._2274, 511437_._3_._peg_._1938, 511437_._3_._peg_._1939, 511437_._3_._peg_._1937, 511437_._3_._peg_._221, 511437_._3_._peg_._1748, 511437_._3_._peg_._2170, 511437_._3_._peg_._429, 511437_._3_._peg_._166, 511437_._3_._peg_._1978, 511437_._3_._peg_._544, 511437_._3_._peg_._1429, 511437_._3_._peg_._1430, 511437_._3_._peg_._2439, 511437_._3_._peg_._2440, 511437_._3_._peg_._1431, 511437_._3_._peg_._2441, 511437_._3_._peg_._1432, 511437_._3_._peg_._2442, 511437_._3_._peg_._1433, 511437_._3_._peg_._2443, 511437_._3_._peg_._1704, 511437_._3_._peg_._1685, 511437_._3_._peg_._2433, 511437_._3_._peg_._139, 511437_._3_._peg_._161, 511437_._3_._peg_._1948, 511437_._3_._peg_._476, 511437_._3_._peg_._2198, 511437_._3_._peg_._1769, 511437_._3_._peg_._2097, 511437_._3_._peg_._1770, 511437_._3_._peg_._1771, 511437_._3_._peg_._535, 511437_._3_._peg_._698, 511437_._3_._peg_._699, 511437_._3_._peg_._406, 511437_._3_._peg_._31, 511437_._3_._peg_._1570, 511437_._3_._peg_._1572, 511437_._3_._peg_._1573, 511437_._3_._peg_._1829, 511437_._3_._peg_._1934, 511437_._3_._peg_._2427, 511437_._3_._peg_._1275, 511437_._3_._peg_._1392, 511437_._3_._peg_._2139, 511437_._3_._peg_._557, 511437_._3_._peg_._200, 511437_._3_._peg_._421, 511437_._3_._peg_._701, 511437_._3_._peg_._1281, 511437_._3_._peg_._1368, 511437_._3_._peg_._702, 511437_._3_._peg_._218, 511437_._3_._peg_._2287, 511437_._3_._peg_._1986, 511437_._3_._peg_._1927, 511437_._3_._peg_._1031, 511437_._3_._peg_._1960, 511437_._3_._peg_._2057, 511437_._3_._peg_._2058, 511437_._3_._peg_._1591, 511437_._3_._peg_._572

Subsystem: Transport